One subsystem of The Consensus Genome-Scale Metabolic Model of Yeast (hongzhonglu/digital_cell_course), a genome-scale metabolic model of Saccharomyces cerevisiae S288C: 34 reactions.

- ergosterol [cytoplasm] <-> ergosterol [lipid particle]. ergosterol transport, no gene assigned. MetaNetX MNXR97950.
- H+ [cytoplasm] <-> H+ [lipid particle]. H+ diffusion, no gene assigned. MetaNetX MNXR100765.
- CoA [cytoplasm] <-> CoA [lipid particle]. coenzyme A: cytoplasm to LP, no gene assigned. PMID 22672422. KEGG R00197; MetaNetX MNXR138960. MetaNetX ID curated (PR #220)
- palmitate [cytoplasm] <-> palmitate [lipid particle]. hexadecanoate (n-C16:0) transport, cytoplasm-lipid particle, no gene assigned. MetaNetX MNXR99101.
- palmitoleate [cytoplasm] <-> palmitoleate [lipid particle]. hexadecenoate (n-C16:1) transport, cytoplasm-lipid particle, no gene assigned.
- stearate [cytoplasm] <-> stearate [lipid particle]. octadecanoate (n-C18:0) transport, cytoplasm-lipid particle, no gene assigned. MetaNetX MNXR99109.
- oleate [cytoplasm] <-> oleate [lipid particle]. octadecenoate (n-C18:1) transport, cytoplasm-lipid particle, no gene assigned. MetaNetX MNXR99110.
- lauroyl-CoA [cytoplasm] <-> lauroyl-CoA [lipid particle]. lauroyl-CoA transport, cytoplasm-lipid particle, no gene assigned.
- myristoyl-CoA [cytoplasm] <-> myristoyl-CoA [lipid particle]. myristoyl-CoA transport, cytoplasm-lipid particle, no gene assigned.
- palmitoyl-CoA [cytoplasm] <-> palmitoyl-CoA [lipid particle]. palmitoyl-CoA transport, cytoplasm-lipid particle, no gene assigned. MetaNetX MNXR103046.
- palmitoleoyl-CoA(4-) [cytoplasm] <-> palmitoleoyl-CoA(4-) [lipid particle]. palmitoleoyl-CoA transport, cytoplasm-lipid particle, no gene assigned.
- stearoyl-CoA [cytoplasm] <-> stearoyl-CoA [lipid particle]. stearoyl-CoA transport, cytoplasm-lipid particle, no gene assigned. MetaNetX MNXR104598.
- oleoyl-CoA [cytoplasm] <-> oleoyl-CoA [lipid particle]. oleoyl-CoA transport, cytoplasm-lipid particle, no gene assigned. MetaNetX MNXR128426.
- glycerol 3-phosphate [cytoplasm] <-> glycerol 3-phosphate [lipid particle]. glycerol 3-phosphate transport, cytoplasm-lipid particle, no gene assigned. MetaNetX MNXR100308.
- dihydroxyacetone phosphate [cytoplasm] <-> dihydroxyacetone phosphate [lipid particle]. dihydroxyacetone phosphate transport, cytoplasm-lipid particle, no gene assigned. MetaNetX MNXR97366.
- NADPH [cytoplasm] <-> NADPH [lipid particle]. NADPH transport, cytoplasm-lipid particle, no gene assigned. MetaNetX MNXR101894.
- NADP(+) [cytoplasm] <-> NADP(+) [lipid particle]. NADP(+) transport, cytoplasm-lipid particle, no gene assigned. MetaNetX MNXR101896.
- ATP [cytoplasm] <-> ATP [lipid particle]. ATP transport, cytoplasm-lipid particle, no gene assigned. MetaNetX MNXR96140.
- AMP [cytoplasm] <-> AMP [lipid particle]. AMP transport, cytoplasm-lipid particle, no gene assigned. MetaNetX MNXR95830.
- diphosphate [cytoplasm] <-> diphosphate [lipid particle]. diphosphate transport, cytoplasm-lipid particle, no gene assigned. MetaNetX MNXR103112.
- diglyceride (1-16:0, 2-16:1) [cytoplasm] <-> diglyceride (1-16:0, 2-16:1) [lipid particle]. diglyceride (1-16:0, 2-16:1) transport, cytoplasm-lipid particle, no gene assigned.
- diglyceride (1-16:1, 2-16:1) [cytoplasm] <-> diglyceride (1-16:1, 2-16:1) [lipid particle]. diglyceride (1-16:1, 2-16:1) transport, cytoplasm-lipid particle, no gene assigned.
- diglyceride (1-18:0, 2-16:1) [cytoplasm] <-> diglyceride (1-18:0, 2-16:1) [lipid particle]. diglyceride (1-18:0, 2-16:1) transport, cytoplasm-lipid particle, no gene assigned.
- diglyceride (1-18:1, 2-16:1) [cytoplasm] <-> diglyceride (1-18:1, 2-16:1) [lipid particle]. diglyceride (1-18:1, 2-16:1) transport, cytoplasm-lipid particle, no gene assigned.
- diglyceride (1-16:0, 2-18:1) [cytoplasm] <-> diglyceride (1-16:0, 2-18:1) [lipid particle]. diglyceride (1-16:0, 2-18:1) transport, cytoplasm-lipid particle, no gene assigned.
- diglyceride (1-16:1, 2-18:1) [cytoplasm] <-> diglyceride (1-16:1, 2-18:1) [lipid particle]. diglyceride (1-16:1, 2-18:1) transport, cytoplasm-lipid particle, no gene assigned.
- diglyceride (1-18:0, 2-18:1) [cytoplasm] <-> diglyceride (1-18:0, 2-18:1) [lipid particle]. diglyceride (1-18:0, 2-18:1) transport, cytoplasm-lipid particle, no gene assigned.
- diglyceride (1-18:1, 2-18:1) [cytoplasm] <-> diglyceride (1-18:1, 2-18:1) [lipid particle]. diglyceride (1-18:1, 2-18:1) transport, cytoplasm-lipid particle, no gene assigned.
- H2O [cytoplasm] <-> H2O [lipid particle]. H2O transport, cytoplasm-lipid particle, no gene assigned. MetaNetX MNXR98641.
- glycerol [lipid particle] <-> glycerol [cytoplasm]. glycerol transport, lipid particle-cytoplasm, no gene assigned. MetaNetX MNXR100343.
- docosanoyl-CoA [lipid particle] <-> docosanoyl-CoA [cytoplasm]. docosanoyl-CoA transport, lipid particle-cytoplasm, no gene assigned.
- tetracosanoyl-CoA [lipid particle] <-> tetracosanoyl-CoA [cytoplasm]. tetracosanoyl-CoA transport, lipid particle-cytoplasm, no gene assigned. MetaNetX MNXR137463.
- hexacosanoyl-CoA [lipid particle] <-> hexacosanoyl-CoA [cytoplasm]. hexacosanoyl-CoA transport, lipid particle-cytoplasm, no gene assigned. MetaNetX MNXR124347.
- farnesyl diphosphate [cytoplasm] <-> farnesyl diphosphate [lipid particle]. farnesyl diphosphate transport, no gene assigned. MetaNetX MNXR99646. added after Gapfilling (PR #185); seed:rxn13290; unknown transporter

Subsystem: Transport [c, lp]